Cardiolipin Biosynthesis CL(10:0/12:0/i-12:0/i-20:0) (SMP0176782, PW178474)

Organism: Homo sapiens
Category: Metabolic

Description
Cardiolipin (CL) is an important component of the inner mitochondrial membrane where it constitutes about 20% of the total lipid composition. It is essential for the optimal function of numerous enzymes that are involved in mitochondrial energy metabolism (Wikipedia). Cardiolipin biosynthesis occurs mainly in the mitochondria, but there also exists an alternative synthesis route for CDP-diacylglycerol that takes place in the endoplasmic reticulum. This second route may supplement this pathway. All membrane-localized enzymes are coloured dark green in the image. First, dihydroxyacetone phosphate (or glycerone phosphate) from glycolysis is used by the cytosolic enzyme glycerol-3-phosphate dehydrogenase [NAD(+)] to synthesize sn-glycerol 3-phosphate. Second, the mitochondrial outer membrane enzyme glycerol-3-phosphate acyltransferase esterifies an acyl-group to the sn-1 position of sn-glycerol 3-phosphate to form 1-acyl-sn-glycerol 3-phosphate (lysophosphatidic acid or LPA). Third, the enzyme 1-acyl-sn-glycerol-3-phosphate acyltransferase converts LPA into phosphatidic acid (PA or 1,2-diacyl-sn-glycerol 3-phosphate) by esterifying an acyl-group to the sn-2 position of the glycerol backbone. PA is then transferred to the inner mitochondrial membrane to continue cardiolipin synthesis. Fourth, magnesium-dependent phosphatidate cytidylyltransferase catalyzes the conversion of PA into CDP-diacylglycerol. Fifth, CDP-diacylglycerol--glycerol-3-phosphate 3-phosphatidyltransferase synthesizes phosphatidylglycerophosphate (PGP). Sixth, phosphatidylglycerophosphatase and protein-tyrosine phosphatase dephosphorylates PGP to form phosphatidylglycerol (PG). Last, cardiolipin synthase catalyzes the synthesis of cardiolipin by transferring a phosphatidyl group from a second CDP-diacylglycerol to PG. It requires a divalent metal cation cofactor.

Proteins
Glycerol-3-phosphate dehydrogenase [NAD(+)], cytoplasmic (GPD1, P21695); 1-Acyl-sn-glycerol-3-phosphate acyltransferase epsilon (AGPAT5, Q9NUQ2); Phosphatidate cytidylyltransferase 2 (CDS2, O95674); CDP-diacylglycerol--glycerol-3-phosphate 3-phosphatidyltransferase, mitochondrial (PGS1, Q32NB8); Phosphatidylglycerophosphatase and protein-tyrosine phosphatase 1 (PTPMT1, Q8WUK0); Cardiolipin synthase (CRLS1, Q9UJA2); Glycerol-3-phosphate acyltransferase

Genes in the diagram
GPAM

Metabolites
CDP-DG(10:0/12:0); CDP-DG(i-12:0/i-20:0); Coenzyme A; Cytidine monophosphate; Cytidine triphosphate; Decanoyl-CoA; Dihydroxyacetone phosphate; Glycerol 3-phosphate; Hydrogen Ion; Lauroyl-CoA; LysoPA(10:0/0:0); NAD; NADH; PA(10:0/12:0); PG(16:0/16:0); PGP(10:0/12:0); Phosphate; Pyrophosphate; Water

Reactions among these elements
1. Dihydroxyacetone phosphate + NADH => Glycerol 3-phosphate + NAD; catalyst: Glycerol-3-phosphate dehydrogenase [NAD(+)], cytoplasmic (GPD1)
2. Decanoyl-CoA + Glycerol 3-phosphate => Coenzyme A + LysoPA(10:0/0:0); catalyst: Glycerol-3-phosphate acyltransferase (GPAM), glycerol-3-phosphate acyltransferase
3. LysoPA(10:0/0:0) + Lauroyl-CoA => Coenzyme A + PA(10:0/12:0); catalyst: 1-Acyl-sn-glycerol-3-phosphate acyltransferase epsilon

References
PMID 16678169, PMID 21173190, PMID 22409430, PMID 18238778, PMID 16460752, PMID 24549054, PMID 7772607, PMID 14702039, PMID 17974005